One subsystem of 23974 (SBRG/Pseudomonas_putida_GEMs), a genome-scale metabolic model of an organism or community that the file does not name: 292 reactions and 239 genes (part 2 of 2).
The model file names no subsystems; reactions are grouped by the subsystem or pathway that their identifiers have in BiGG, VMH, KEGG or MetaCyc, so a group may be only a fragment of its pathway.

reaction | equation | compartment | EC | gene rule | PMID
methyltoluene passive diffusion | O methyltoluene [compartment p] → O methyltoluene [cytosol] | several | - | - | -
phosphatidate transport via ABC system n C120 periplasm | ATP [cytosol] + H2O [cytosol] + 1,2-didodecanoyl-sn-glycerol 3-phosphate [cytosol] → ADP [cytosol] + H+ [cytosol] + 1,2-didodecanoyl-sn-glycerol 3-phosphate [compartment p] + Phosphate [cytosol] | several | - | PP_4935 | -
phosphatidate transport via ABC system n C160 periplasm | ATP [cytosol] + H2O [cytosol] + 1,2-dihexadecanoyl-sn-glycerol 3-phosphate [cytosol] → ADP [cytosol] + H+ [cytosol] + 1,2-dihexadecanoyl-sn-glycerol 3-phosphate [compartment p] + Phosphate [cytosol] | several | - | PP_4935 | -
phosphatidate transport via ABC system n C161 periplasm | ATP [cytosol] + H2O [cytosol] + 1,2-dihexadec-9-enoyl-sn-glycerol 3-phosphate [cytosol] → ADP [cytosol] + H+ [cytosol] + 1,2-dihexadec-9-enoyl-sn-glycerol 3-phosphate [compartment p] + Phosphate [cytosol] | several | - | PP_4935 | -
phosphatidate transport via ABC system n C180 periplasm | ATP [cytosol] + H2O [cytosol] + 1,2-dioctadecanoyl-sn-glycerol 3-phosphate [cytosol] → ADP [cytosol] + H+ [cytosol] + 1,2-dioctadecanoyl-sn-glycerol 3-phosphate [compartment p] + Phosphate [cytosol] | several | - | PP_4935 | -
phosphatidate transport via ABC system n C181 periplasm | ATP [cytosol] + H2O [cytosol] + 1,2-dioctadec-11-enoyl-sn-glycerol 3-phosphate [cytosol] → ADP [cytosol] + H+ [cytosol] + 1,2-dioctadec-11-enoyl-sn-glycerol 3-phosphate [compartment p] + Phosphate [cytosol] | several | - | PP_4935 | -
Phenylacetic acid transport via sodium symport MSF | Sodium [compartment p] + Phenylacetic acid [compartment p] ⇌ Sodium [cytosol] + Phenylacetic acid [cytosol] | several | - | PP_3272 | -
Lead transport diffusion | Pb2 [compartment p] → Pb2 [cytosol] | several | - | - | -
phosphatidylethanolamine transport via ABC system n C120 periplasm | ATP [cytosol] + H2O [cytosol] + Phosphatidylethanolamine (didodecanoyl, n-C12:0) [cytosol] → ADP [cytosol] + H+ [cytosol] + Phosphatidylethanolamine (didodecanoyl, n-C12:0) [compartment p] + Phosphate [cytosol] | several | - | PP_4935 | -
phosphatidylethanolamine transport via ABC system n C140 periplasm | ATP [cytosol] + H2O [cytosol] + Phosphatidylethanolamine (ditetradecanoyl, n-C14:0) [cytosol] → ADP [cytosol] + H+ [cytosol] + Phosphatidylethanolamine (ditetradecanoyl, n-C14:0) [compartment p] + Phosphate [cytosol] | several | - | PP_4935 | -
phosphatidylethanolamine transport via ABC system n C141 periplasm | ATP [cytosol] + H2O [cytosol] + Phosphatidylethanolamine (ditetradec-7-enoyl, n-C14:1) [cytosol] → ADP [cytosol] + H+ [cytosol] + Phosphatidylethanolamine (ditetradec-7-enoyl, n-C14:1) [compartment p] + Phosphate [cytosol] | several | - | PP_4935 | -
phosphatidylethanolamine transport via ABC system n C160 periplasm | ATP [cytosol] + H2O [cytosol] + Phosphatidylethanolamine (dihexadecanoyl, n-C16:0) [cytosol] → ADP [cytosol] + H+ [cytosol] + Phosphatidylethanolamine (dihexadecanoyl, n-C16:0) [compartment p] + Phosphate [cytosol] | several | - | PP_4935 | -
phosphatidylethanolamine transport via ABC system n C161 periplasm | ATP [cytosol] + H2O [cytosol] + Phosphatidylethanolamine (dihexadec-9enoyl, n-C16:1) [cytosol] → ADP [cytosol] + H+ [cytosol] + Phosphatidylethanolamine (dihexadec-9enoyl, n-C16:1) [compartment p] + Phosphate [cytosol] | several | - | PP_4935 | -
phosphatidylethanolamine transport via ABC system n C180 periplasm | ATP [cytosol] + H2O [cytosol] + Phosphatidylethanolamine (dioctadecanoyl, n-C18:0) [cytosol] → ADP [cytosol] + H+ [cytosol] + Phosphatidylethanolamine (dioctadecanoyl, n-C18:0) [compartment p] + Phosphate [cytosol] | several | - | PP_4935 | -
phosphatidylethanolamine transport via ABC system n C181 periplasm | ATP [cytosol] + H2O [cytosol] + Phosphatidylethanolamine (dioctadec-11-enoyl, n-C18:1) [cytosol] → ADP [cytosol] + H+ [cytosol] + Phosphatidylethanolamine (dioctadec-11-enoyl, n-C18:1) [compartment p] + Phosphate [cytosol] | several | - | PP_4935 | -
phosphatidylglycerol transport via ABC system n C120 periplasm | ATP [cytosol] + H2O [cytosol] + Phosphatidylglycerol (didodecanoyl, n-C12:0) [cytosol] → ADP [cytosol] + H+ [cytosol] + Phosphatidylglycerol (didodecanoyl, n-C12:0) [compartment p] + Phosphate [cytosol] | several | - | PP_4935 | -
phosphatidylglycerol transport via ABC system n C140 periplasm | ATP [cytosol] + H2O [cytosol] + Phosphatidylglycerol (ditetradecanoyl, n-C14:0) [cytosol] → ADP [cytosol] + H+ [cytosol] + Phosphatidylglycerol (ditetradecanoyl, n-C14:0) [compartment p] + Phosphate [cytosol] | several | - | PP_4935 | -
phosphatidylglycerol transport via ABC system n C141 periplasm | ATP [cytosol] + H2O [cytosol] + Phosphatidylglycerol (ditetradec-7-enoyl, n-C14:1) [cytosol] → ADP [cytosol] + H+ [cytosol] + Phosphatidylglycerol (ditetradec-7-enoyl, n-C14:1) [compartment p] + Phosphate [cytosol] | several | - | PP_4935 | -
phosphatidylglycerol transport via ABC system n C160 periplasm | ATP [cytosol] + H2O [cytosol] + Phosphatidylglycerol (dihexadecanoyl, n-C16:0) [cytosol] → ADP [cytosol] + H+ [cytosol] + Phosphatidylglycerol (dihexadecanoyl, n-C16:0) [compartment p] + Phosphate [cytosol] | several | - | PP_4935 | -
phosphatidylglycerol transport via ABC system n C161 periplasm | ATP [cytosol] + H2O [cytosol] + Phosphatidylglycerol (dihexadec-9-enoyl, n-C16:1) [cytosol] → ADP [cytosol] + H+ [cytosol] + Phosphatidylglycerol (dihexadec-9-enoyl, n-C16:1) [compartment p] + Phosphate [cytosol] | several | - | PP_4935 | -
phosphatidylglycerol transport via ABC system n C180 periplasm | ATP [cytosol] + H2O [cytosol] + Phosphatidylglycerol (dioctadecanoyl, n-C18:0) [cytosol] → ADP [cytosol] + H+ [cytosol] + Phosphatidylglycerol (dioctadecanoyl, n-C18:0) [compartment p] + Phosphate [cytosol] | several | - | PP_4935 | -
phosphatidylglycerol transport via ABC system n C181 periplasm | ATP [cytosol] + H2O [cytosol] + Phosphatidylglycerol (dioctadec-11-enoyl, n-C18:1) [cytosol] → ADP [cytosol] + H+ [cytosol] + Phosphatidylglycerol (dioctadec-11-enoyl, n-C18:1) [compartment p] + Phosphate [cytosol] | several | - | PP_4935 | -
phosphatidylglycerophosphate transport via ABC system n C120 periplasm | ATP [cytosol] + H2O [cytosol] + Phosphatidylglycerophosphate (didodecanoyl, n-C12:0) [cytosol] → ADP [cytosol] + H+ [cytosol] + Phosphatidylglycerophosphate (didodecanoyl, n-C12:0) [compartment p] + Phosphate [cytosol] | several | - | PP_4935 | -
phosphatidylglycerophosphate transport via ABC system n C140 periplasm | ATP [cytosol] + H2O [cytosol] + Phosphatidylglycerophosphate (ditetradecanoyl, n-C14:0) [cytosol] → ADP [cytosol] + H+ [cytosol] + Phosphatidylglycerophosphate (ditetradecanoyl, n-C14:0) [compartment p] + Phosphate [cytosol] | several | - | PP_4935 | -
phosphatidylglycerophosphate transport via ABC system n C141 periplasm | ATP [cytosol] + H2O [cytosol] + Phosphatidylglycerophosphate (ditetradec-7-enoyl, n-C14:1) [cytosol] → ADP [cytosol] + H+ [cytosol] + Phosphatidylglycerophosphate (ditetradec-7-enoyl, n-C14:1) [compartment p] + Phosphate [cytosol] | several | - | PP_4935 | -
phosphatidylglycerophosphate transport via ABC system n C160 periplasm | ATP [cytosol] + H2O [cytosol] + Phosphatidylglycerophosphate (dihexadecanoyl, n-C16:0) [cytosol] → ADP [cytosol] + H+ [cytosol] + Phosphatidylglycerophosphate (dihexadecanoyl, n-C16:0) [compartment p] + Phosphate [cytosol] | several | - | PP_4935 | -
phosphatidylglycerophosphate transport via ABC system n C161 periplasm | ATP [cytosol] + H2O [cytosol] + Phosphatidylglycerophosphate (dihexadec-9-enoyl, n-C16:1) [cytosol] → ADP [cytosol] + H+ [cytosol] + Phosphatidylglycerophosphate (dihexadec-9-enoyl, n-C16:1) [compartment p] + Phosphate [cytosol] | several | - | PP_4935 | -
phosphatidylglycerophosphate transport via ABC system n C180 periplasm | ATP [cytosol] + H2O [cytosol] + Phosphatidylglycerophosphate (dioctadecanoyl, n-C18:0) [cytosol] → ADP [cytosol] + H+ [cytosol] + Phosphatidylglycerophosphate (dioctadecanoyl, n-C18:0) [compartment p] + Phosphate [cytosol] | several | - | PP_4935 | -
phosphatidylglycerophosphate transport via ABC system n C181 periplasm | ATP [cytosol] + H2O [cytosol] + Phosphatidylglycerophosphate (dioctadec-11-enoyl, n-C18:1) [cytosol] → ADP [cytosol] + H+ [cytosol] + Phosphatidylglycerophosphate (dioctadec-11-enoyl, n-C18:1) [compartment p] + Phosphate [cytosol] | several | - | PP_4935 | -
L phenylalanine reversible transport via proton symport periplasm | H+ [compartment p] + L-Phenylalanine [compartment p] ⇌ H+ [cytosol] + L-Phenylalanine [cytosol] | several | - | PP_4492 or PP_4495 or PP_0927 | -
phenylpyruvate transport in via proton symport | H+ [compartment p] + Phenylpyruvate [compartment p] ⇌ H+ [cytosol] + Phenylpyruvate [cytosol] | several | - | - | -
phosphate transport inout via three Na symporter periplasm | 3 Sodium [compartment p] + Phosphate [compartment p] → 3 Sodium [cytosol] + Phosphate [cytosol] | several | - | PP_0145 | - Closed in the default model.
Pantothenate sodium symporter periplasm | Sodium [compartment p] + (R)-Pantothenate [compartment p] → Sodium [cytosol] + (R)-Pantothenate [cytosol] | several | - | PP_4524 | -
NaPropionate symporter periplasm | Sodium [compartment p] + Propionate (n-C3:0) [compartment p] → Sodium [cytosol] + Propionate (n-C3:0) [cytosol] | several | - | - | -
pyrrolo quinoline quinone transport inner membrane | Reduced pyrroloquinoline-quinone [cytosol] ⇌ Reduced pyrroloquinoline-quinone [compartment p] | several | - | - | -
pyrrolo quinoline quinone transport inner membrane | Pyrroloquinoline-quinone [cytosol] ⇌ Pyrroloquinoline-quinone [compartment p] | several | - | - | -
L Prolinylglycine Pro Gly transport via ABC system periplasm | ATP [cytosol] + H2O [cytosol] + L-Prolinylglycine [compartment p] → ADP [cytosol] + H+ [cytosol] + Phosphate [cytosol] + L-Prolinylglycine [cytosol] | several | - | (PP_0882 or PP_0885) and PP_0881 and PP_0880 and PP_0879 and PP_0878 | -
L proline transport via ABC system periplasm | ATP [cytosol] + H2O [cytosol] + L-Proline [compartment p] → ADP [cytosol] + H+ [cytosol] + Phosphate [cytosol] + L-Proline [cytosol] | several | - | (PP_1297 and PP_1299 and PP_1300 and PP_1298) or (PP_0868 and (PP_0869 or PP_0871) and PP_0870) | -
L proline transport in via proton symport periplam | H+ [compartment p] + L-Proline [compartment p] → H+ [cytosol] + L-Proline [cytosol] | several | - | PP_2914 or PP_5031 or PP_1059 | -
NaProline L symporter periplasm | Sodium [compartment p] + L-Proline [compartment p] → Sodium [cytosol] + L-Proline [cytosol] | several | - | PP_4946 | -
putrescine transport via ABC system periplasm | ATP [cytosol] + H2O [cytosol] + Putrescine [compartment p] → ADP [cytosol] + H+ [cytosol] + Phosphate [cytosol] + Putrescine [cytosol] | several | 3.6.3.31 | (PP_0411 and PP_0413 and PP_0414 and PP_0412) or (PP_5180 and PP_5179 and PP_5178 and PP_5177) or (PP_5181 and PP_5179 and PP_5178 and PP_5177) or (PP_3147 and PP_5179 and PP_5178 and PP_5177) or (PP_5341 and PP_5179 and PP_5178 and PP_5177) or (PP_0873 and PP_5179 and PP_5178 and PP_5177) | -
putrescine transport in via proton symport | H+ [compartment p] + Putrescine [compartment p] → H+ [cytosol] + Putrescine [cytosol] | several | - | PP_1229 or PP_2586 | -
pyridoxamine import | Pyridoxamine [compartment p] → Pyridoxamine [cytosol] | several | - | - | -
p methyltoluene passive diffusion | P-methyltoluene [compartment p] → P-methyltoluene [cytosol] | several | - | - | -
Quinateproton symport transport | H+ [compartment p] + Quinate [compartment p] ⇌ H+ [cytosol] + Quinate [cytosol] | several | - | PP_2553 | -
R 3 Hydroxy acid transport diffusion C100 periplasm | 3 hydroxydecanoic acid [compartment p] ⇌ 3 hydroxydecanoic acid [cytosol] | several | - | - | -
R 3 Hydroxy acid transport diffusion C101 periplasm | 3 Hydroxy 4Z decenic acid [compartment p] ⇌ 3 Hydroxy 4Z decenic acid [cytosol] | several | - | - | -
R 3 Hydroxy acid transport diffusion C120 periplasm | 3 Hydroxydodecanoic acid [compartment p] ⇌ 3 Hydroxydodecanoic acid [cytosol] | several | - | - | -
R 3 Hydroxy acid transport diffusion C121d6 periplasm | 3 Hydroxydodecanoic 6 en acid [compartment p] ⇌ 3 Hydroxydodecanoic 6 en acid [cytosol] | several | - | - | -
R 3 Hydroxy acid transport diffusion C121 periplasm | 3 Hydroxydodecanoic 5 en acid [compartment p] ⇌ 3 Hydroxydodecanoic 5 en acid [cytosol] | several | - | - | -
R 3 Hydroxy acid transport diffusion C140 periplasm | 3 Hydroxytetradecanoic acid [compartment p] ⇌ 3 Hydroxytetradecanoic acid [cytosol] | several | - | - | -
R 3 Hydroxy acid transport diffusion C141 periplasm | 3 hydroxy 5Z tetradecenic acid [compartment p] ⇌ 3 hydroxy 5Z tetradecenic acid [cytosol] | several | - | - | -
R 3 Hydroxy acid transport diffusion C141 periplasm | 3 hydroxy cis myristol 7 en [compartment p] ⇌ 3 hydroxy cis myristol 7 en [cytosol] | several | - | - | -
R 3 Hydroxy acid transport diffusion C142 periplasm | 3 hydroxy 5Z 8Z tetradecedienic acid [compartment p] ⇌ 3 hydroxy 5Z 8Z tetradecedienic acid [cytosol] | several | - | - | -
R 3 Hydroxy acid transport diffusion C160 periplasm | 3 Hydroxyhexadecanoic acid [compartment p] ⇌ 3 Hydroxyhexadecanoic acid [cytosol] | several | - | - | -
R 3 Hydroxy acid transport diffusion C50 periplasm | 3 Hydroxypentanoic acid [compartment p] ⇌ 3 Hydroxypentanoic acid [cytosol] | several | - | - | -
R 3 Hydroxy acid transport diffusion C60 periplasm | 3 hydroxyhexanoic acid [compartment p] ⇌ 3 hydroxyhexanoic acid [cytosol] | several | - | - | -
R 3 Hydroxy acid transport diffusion C70 periplasm | 3 hydroxyheptanoic acid [compartment p] ⇌ 3 hydroxyheptanoic acid [cytosol] | several | - | - | -
R 3 Hydroxy acid transport diffusion C80 periplasm | 3 hydroxyoctanoic acid [compartment p] ⇌ 3 hydroxyoctanoic acid [cytosol] | several | - | - | -
R 3 Hydroxy acid transport diffusion C90 periplasm | 3 hydroxynonanoic acid [compartment p] ⇌ 3 hydroxynonanoic acid [cytosol] | several | - | - | -
R 3 Hydroxyphenyl acid transport diffusion C100 periplasm | 3 Hydroxy 10 phenyldecanoic acid [compartment p] ⇌ 3 Hydroxy 10 phenyldecanoic acid [cytosol] | several | - | - | -
R 3 Hydroxyphenyl acid transport diffusion C40 periplasm | 3 Hydroxyphenylbutanoic acid [compartment p] ⇌ 3 Hydroxyphenylbutanoic acid [cytosol] | several | - | - | -
R 3 Hydroxyphenyl acid transport diffusion C50 periplasm | 3 Hydroxy 5 phenylpentanoic acic [compartment p] ⇌ 3 Hydroxy 5 phenylpentanoic acic [cytosol] | several | - | - | -
R 3 Hydroxyphenyl acid transport diffusion C60 periplasm | 3 Hydroxy 6 phenylhexanoic acid [compartment p] ⇌ 3 Hydroxy 6 phenylhexanoic acid [cytosol] | several | - | - | -
R 3 Hydroxyphenyl acid transport diffusion C70 periplasm | 3 Hydroxy 7 phenylheptanoic acid [compartment p] ⇌ 3 Hydroxy 7 phenylheptanoic acid [cytosol] | several | - | - | -
R 3 Hydroxyphenyl acid transport diffusion C80 periplasm | 3 Hydroxy 8 phenyloctanoic acid [compartment p] ⇌ 3 Hydroxy 8 phenyloctanoic acid [cytosol] | several | - | - | -
R 3 Hydroxyphenyl acid transport diffusion C90 periplasm | 3 Hydroxy 9 phenylnonanoic acid [compartment p] ⇌ 3 Hydroxy 9 phenylnonanoic acid [cytosol] | several | - | - | -
R 3 Hydroxyacetylthio acid transport diffusion C40 periplasm | 3 Hydroxy 4 acetylthiobutanoic acid [compartment p] ⇌ 3 Hydroxy 4 acetylthiobutanoic acid [cytosol] | several | - | - | -
R 3 Hydroxyacetylthio acid transport diffusion C60 periplasm | 3 Hydroxy 6acetylthiohexanoic acid [compartment p] ⇌ 3 Hydroxy 6acetylthiohexanoic acid [cytosol] | several | - | - | -
D ribose transport via ABC system periplasm | ATP [cytosol] + H2O [cytosol] + D-Ribose [compartment p] → ADP [cytosol] + H+ [cytosol] + Phosphate [cytosol] + D-Ribose [cytosol] | several | 3.6.3.17 | PP_2455 and PP_2454 and PP_2456 and rbsD | -
antimonite ireversible transport via symport periplasm | H+ [compartment p] + Antimonite [compartment p] → H+ [cytosol] + Antimonite [cytosol] | several | - | - | -
L serine reversible transport via proton symport periplasm | H+ [compartment p] + L-Serine [compartment p] ⇌ H+ [cytosol] + L-Serine [cytosol] | several | - | PP_3589 | -
L serine via sodium symport periplasm | Sodium [compartment p] + L-Serine [compartment p] → Sodium [cytosol] + L-Serine [cytosol] | several | - | PP_2443 | -
shikimate transport in via proton symport periplasm | H+ [compartment p] + Shikimate [compartment p] → H+ [cytosol] + Shikimate [cytosol] | several | - | PP_2553 | -
sulfite transport via ABC system periplasm | ATP [cytosol] + H2O [cytosol] + Sulfite [compartment p] → ADP [cytosol] + H+ [cytosol] + Phosphate [cytosol] + Sulfite [cytosol] | several | - | (PP_5168 and PP_5170 and PP_5169 and PP_4305) or (PP_5168 and PP_5171 and PP_5170 and PP_5169) | -
sulfate transport via sodium symport | Sodium [compartment p] + Sulfate [compartment p] → Sodium [cytosol] + Sulfate [cytosol] | several | - | PP_3931 | -
spermidine transport via ABC system periplasm | ATP [cytosol] + H2O [cytosol] + Spermidine [compartment p] → ADP [cytosol] + H+ [cytosol] + Phosphate [cytosol] + Spermidine [cytosol] | several | 3.6.3.31 | PP_0411 and PP_0413 and PP_0414 and PP_0412 | -
sulfoacetate transport via ABC system periplasm | ATP [cytosol] + H2O [cytosol] + Sulfoacetate [compartment p] → ADP [cytosol] + H+ [cytosol] + Phosphate [cytosol] + Sulfoacetate [cytosol] | several | - | PP_0237 and PP_0240 and PP_0239 | -
T4HCINNM transport via diffusion periplasm | Trans 4 Hydroxycinnamate [compartment p] ⇌ Trans 4 Hydroxycinnamate [cytosol] | several | - | - | -
taurine transport via ABC system periplasm | ATP [cytosol] + H2O [cytosol] + Taurine [compartment p] → ADP [cytosol] + H+ [cytosol] + Phosphate [cytosol] + Taurine [cytosol] | several | 3.6.3.36 | PP_0237 and PP_0240 and PP_0239 | -
Thiocyanate transport via diffusion periplasm to periplasm | Thiocyanate [compartment p] ⇌ Thiocyanate [cytosol] | several | - | PP_s0001 | -
thioldisulfide reductase DsbC | Protein disulfide isomerase II (oxidized) [compartment p] + Fused thiol:disulfide interchange protein (reduced) [cytosol] → Protein disulfide isomerase II (reduced) [compartment p] + Fused thiol:disulfide interchange protein (oxidized) [cytosol] | several | - | (PP_1469 and PP_0561) or (PP_1469 and PP_4235) | -
thioldisulfide reductase DsbG | Fused thiol:disulfide interchange protein (reduced) [cytosol] + Periplasmic disulfide isomerase/thiol-disulphide oxidase (oxidized) [compartment p] → Fused thiol:disulfide interchange protein (oxidized) [cytosol] + Periplasmic disulfide isomerase/thiol-disulphide oxidase (reduced) [compartment p] | several | - | (PP_4235 and PP_4237) or (PP_0561 and PP_4237) | -
thymine transport out via proton antiport periplasm | H+ [compartment p] + Thymine [compartment p] → H+ [cytosol] + Thymine [cytosol] | several | - | PP_4035 | -
Trinitrotoluene transport via diffusion periplasm to cytosol irreversible | 2 4 6 Trinitrotoluene [compartment p] → 2 4 6 Trinitrotoluene [cytosol] | several | - | - | -
Toluene transport via diffusion | Toluene [compartment p] → Toluene [cytosol] | several | - | - | -
L tryptophan reversible transport via proton symport periplasm | H+ [compartment p] + L-Tryptophan [compartment p] ⇌ H+ [cytosol] + L-Tryptophan [cytosol] | several | - | PP_0927 or PP_4492 | -
Tetracycline transport | H+ [compartment p] + Tetracycline [compartment p] → H+ [cytosol] + Tetracycline [cytosol] | several | - | - | -
L tyrosine reversible transport via proton symport periplasm | H+ [compartment p] + L-Tyrosine [compartment p] ⇌ H+ [cytosol] + L-Tyrosine [cytosol] | several | - | PP_4492 or PP_4495 or PP_0927 | -
uracil transport in via proton symport periplasm | H+ [compartment p] + Uracil [compartment p] → H+ [cytosol] + Uracil [cytosol] | several | - | PP_0745 or PP_4290 or PP_3992 or PP_4643 | -
urea reversible transport via proton symport 2 H | 2 H+ [compartment p] + Urea [compartment p] → 2 H+ [cytosol] + Urea [cytosol] | several | - | PP_4302 | -
Urea transport via facilitate diffusion periplasm | Urea [compartment p] ⇌ Urea [cytosol] | several | - | PP_1076 | -
L valine transport via ABC system periplasm | ATP [cytosol] + H2O [cytosol] + L-Valine [compartment p] → ADP [cytosol] + H+ [cytosol] + Phosphate [cytosol] + L-Valine [cytosol] | several | - | (PP_1137 and PP_1138 and PP_1139 and PP_1140 and PP_1141) or (PP_4863 and PP_4864 and PP_4866 and PP_4867 and PP_4865) or (PP_1137 and PP_1138 and PP_1139 and PP_1140 and PP_1141) or (PP_1297 and PP_1299 and PP_1300 and PP_1298) | -
L valine reversible transport via proton symport periplasm | H+ [compartment p] + L-Valine [compartment p] ⇌ H+ [cytosol] + L-Valine [cytosol] | several | - | PP_4184 | -
Vanillateproton symport transport | H+ [compartment p] + Vanillate [compartment p] ⇌ H+ [cytosol] + Vanillate [cytosol] | several | - | PP_3740 | -
Vanillinproton symport transport | H+ [compartment p] + Vanillin [compartment p] ⇌ H+ [cytosol] + Vanillin [cytosol] | several | - | PP_3740 | -
xanthine transport in via proton symport periplasm | H+ [compartment p] + Xanthine [compartment p] → H+ [cytosol] + Xanthine [cytosol] | several | - | PP_3992 or PP_0745 or PP_4290 or PP_4643 | -
zinc transport out via antiport periplasm | H+ [compartment p] + Potassium [compartment p] + Zinc [cytosol] → H+ [cytosol] + Potassium [cytosol] + Zinc [compartment p] | several | - | PP_0026 | -
N_Acetylmethionine_sulfoximine transport citoplasm | N Acetylmethionine sulfoximine [compartment p] ⇌ N Acetylmethionine sulfoximine [cytosol] | several | - | - | -
N_Acetylphosphinothricin transport citoplasm | N Acetylphosphinothricin [compartment p] ⇌ N Acetylphosphinothricin [cytosol] | several | - | - | -
D2ONE transport via diffusion periplasm | 2 Decanone [compartment p] ⇌ 2 Decanone [cytosol] | several | - | - | -
D3ONE transport via diffusion periplasm | 3 Decanone [compartment p] ⇌ 3 Decanone [cytosol] | several | - | - | -
D4ONE transport via diffusion periplasm | 4 Decanone [compartment p] ⇌ 4 Decanone [cytosol] | several | - | - | -
Methionine_sulfoximine transport citoplasm | Methionine sulfoximine [compartment p] ⇌ Methionine sulfoximine [cytosol] | several | - | - | -
N2ONE transport via diffusion periplasm | 2 Nonanone [compartment p] ⇌ 2 Nonanone [cytosol] | several | - | - | -
L_Phosphinothricin transport citoplasm | L Phosphinothricin [compartment p] ⇌ L Phosphinothricin [cytosol] | several | - | - | -
UND2ONE transport via diffusion periplasm | 2 Undecanone [compartment p] ⇌ 2 Undecanone [cytosol] | several | - | - | -
D Tagatose transport via PEPPyr PTS periplasm | Phosphoenolpyruvate [cytosol] + D-Tagatose [compartment p] → Pyruvate [cytosol] + D-Tagatose-1-phosphate [cytosol] | several | - | None and None and PtsI | -
(R)-Propane-1,2-diol facilitated transport (periplasm) | (R)-Propane-1,2-diol [compartment p] ⇌ (R)-Propane-1,2-diol [cytosol] | several | - | - | -
N-Acetyl-D-glucosamine transport via PEP:Pyr PTS  (periplasm) | N-Acetyl-D-glucosamine [compartment p] + Phosphoenolpyruvate [cytosol] → N-Acetyl-D-glucosamine 6-phosphate [cytosol] + Pyruvate [cytosol] | several | - | (ptsI and crr and ptsH and ptsG) or (ptsH and ptsI and nagE) | -
N-acetyl-D-mannosamine transport via PTS  (periplasm) | N-Acetyl-D-mannosamine [compartment p] + Phosphoenolpyruvate [cytosol] → N-Acetyl-D-mannosamine 6-phosphate [cytosol] + Pyruvate [cytosol] | several | - | ptsH and manY and ptsI and manX and manZ | -
N-acetylneuraminate proton symport (periplasm) | N-Acetylneuraminate [compartment p] + H+ [compartment p] → N-Acetylneuraminate [cytosol] + H+ [cytosol] | several | - | nanT | -
D-allose transport via ABC system (periplasm) | D-Allose [compartment p] + ATP [cytosol] + H2O [cytosol] → ADP [cytosol] + D-Allose [cytosol] + H+ [cytosol] + Phosphate [cytosol] | several | - | alsA and alsB and alsC | -
Butyrate transport via proton symport, reversible (periplasm) | Butyrate (n-C4:0) [compartment p] + H+ [compartment p] ⇌ Butyrate (n-C4:0) [cytosol] + H+ [cytosol] | several | - | atoE | -
Dihydroxyacetone transport via facilitated diffusion (periplasm) | Dihydroxyacetone [compartment p] ⇌ Dihydroxyacetone [cytosol] | several | - | - | -
L-fucose transport via proton symport (periplasm) | L-Fucose [compartment p] + H+ [compartment p] ⇌ L-Fucose [cytosol] + H+ [cytosol] | several | - | fucP | -
D-galactose transport via ABC system (periplasm) | ATP [cytosol] + D-Galactose [compartment p] + H2O [cytosol] → ADP [cytosol] + D-Galactose [cytosol] + H+ [cytosol] + Phosphate [cytosol] | several | 3.6.3.17 | (mglC and mglA and mglB) or (ytfQ and ytfT and ytfR and yjfF) | -
Galactitol transport via PEP:Pyr PTS (periplasm) | Galactitol [compartment p] + Phosphoenolpyruvate [cytosol] → Galactitol 1-phosphate [cytosol] + Pyruvate [cytosol] | several | - | gatC and ptsH and gatA and gatB and ptsI | -
D-glucosamine transport via PEP:Pyr PTS (periplasm) | D-Glucosamine [compartment p] + Phosphoenolpyruvate [cytosol] → D-Glucosamine 6-phosphate [cytosol] + Pyruvate [cytosol] | several | - | ptsH and ptsI and manZ and manX and manY | -
Glycerol-3-phosphate : phosphate antiporter (periplasm) | Glycerol 3-phosphate [compartment p] + Phosphate [cytosol] → Glycerol 3-phosphate [cytosol] + Phosphate [compartment p] | several | - | glpT | -
L-Lyxose transport via proton symport (periplasm) | H+ [compartment p] + L-Lyxose [compartment p] → H+ [cytosol] + L-Lyxose [cytosol] | several | - | rhaT | -
1-O-methyl-Beta-D-glucuronate transport via proton symport (periplasm) | H+ [compartment p] + 1-O-methyl-Beta-D-glucuronate [compartment p] → H+ [cytosol] + 1-O-methyl-Beta-D-glucuronate [cytosol] | several | - | uidB | -
Mannitol transport via PEP:Pyr PTS (periplasm) | D-Mannitol [compartment p] + Phosphoenolpyruvate [cytosol] → D-Mannitol 1-phosphate [cytosol] + Pyruvate [cytosol] | several | - | (ptsH and mtlA and ptsI) or (ptsH and cmtB and cmtA and ptsI) or (ptsH and srlB and srlA and srlE and ptsI) | -
D-sorbitol transport via PEP:Pyr PTS (periplasm) | Phosphoenolpyruvate [cytosol] + D-Sorbitol [compartment p] → Pyruvate [cytosol] + D-Sorbitol 6-phosphate [cytosol] | several | - | ptsI and srlB and srlE and srlA and ptsH | -
Uridine transport in via proton symport (periplasm) | H+ [compartment p] + Uridine [compartment p] → H+ [cytosol] + Uridine [cytosol] | several | - | - | -
L arabinose transport via proton antiport periplasm | L-Arabinose [cytosol] + H+ [compartment p] → L-Arabinose [compartment p] + H+ [cytosol] | several | - | PP_2428 | -
L-arabinose transport via ABC system (periplasm) | L-Arabinose [compartment p] + ATP [cytosol] + H2O [cytosol] → ADP [cytosol] + L-Arabinose [cytosol] + H+ [cytosol] + Phosphate [cytosol] | several | 3.6.3.17 | araH and araF and araG | -
chromate transport via ABC system periplasm | ATP [cytosol] + Chromate [compartment p] + H2O [cytosol] → ADP [cytosol] + Chromate [cytosol] + H+ [cytosol] + Phosphate [cytosol] | several | - | (PP_5168 and PP_5171 and PP_5170 and PP_5169) or (PP_5168 and PP_5170 and PP_5169 and PP_4305) | -
chromate transport out via proton antiport cytoplasm to periplasm | Chromate [cytosol] + H+ [compartment p] → Chromate [compartment p] + H+ [cytosol] | several | - | PP_2556 | -
L cysteine uptake via ABC system periplasm | ATP [cytosol] + L-Cysteine [compartment p] + H2O [cytosol] → ADP [cytosol] + L-Cysteine [cytosol] + H+ [cytosol] + Phosphate [cytosol] | several | 3.6.3.21 | PP_0225 and PP_0227 and PP_0226 | -
L cysteine export via facilitated transport | L-Cysteine [cytosol] → L-Cysteine [compartment p] | several | - | PP_2872 | -
L homoserineserine efflux via proton symport | H+ [compartment p] + L-Homoserine [cytosol] → H+ [cytosol] + L-Homoserine [compartment p] | several | - | PP_2239 | -
L homoserine via proton symport | H+ [compartment p] + L-Homoserine [compartment p] → H+ [cytosol] + L-Homoserine [cytosol] | several | - | - | -
protoheme transport via ABC system periplasm to cytosol | ATP [cytosol] + H2O [cytosol] + Protoheme [compartment p] → ADP [cytosol] + H+ [cytosol] + Protoheme [cytosol] + Phosphate [cytosol] | several | - | PP_4689 and PP_4687 and PP_4688 and PP_4686 | -
protoheme transport via ABC system periplasm | ATP [cytosol] + H2O [cytosol] + Protoheme [cytosol] → ADP [cytosol] + H+ [cytosol] + Protoheme [compartment p] + Phosphate [cytosol] | several | 3.6.3.41 | PP_4327 and PP_4326 and PP_4325 | -
succinate transport via proton symport 2 H periplasm | 2 H+ [compartment p] + Succinate [compartment p] → 2 H+ [cytosol] + Succinate [cytosol] | several | - | PP_1188 or PP_2056 or PP_2255 | -
Tartrate/succinate antiporter (periplasm) | Succinate [cytosol] + L-tartrate [compartment p] ⇌ Succinate [compartment p] + L-tartrate [cytosol] | several | - | ttdT | -
L threonine transport via ABC system periplasm | ATP [cytosol] + H2O [cytosol] + L-Threonine [compartment p] → ADP [cytosol] + H+ [cytosol] + Phosphate [cytosol] + L-Threonine [cytosol] | several | - | PP_1137 and PP_1138 and PP_1139 and PP_1140 and PP_1141 | -
L threonine efflux transport via proton antiport periplasm | H+ [compartment p] + L-Threonine [cytosol] → H+ [cytosol] + L-Threonine [compartment p] | several | - | PP_2239 | -
L threonine via sodium symport periplasm | Sodium [compartment p] + L-Threonine [compartment p] → Sodium [cytosol] + L-Threonine [cytosol] | several | - | PP_2443 | - Closed in the default model.

Subsystem: Transport, Inner Membrane